One subsystem of xl1_transposed_filled_constrained (YahyaFarooqi/AntiGEM), a genome-scale metabolic model of Bacillus subtilis subsp. subtilis str. 168: 10 reactions and 14 genes.
The model file names no subsystems; reactions are grouped by the subsystem or pathway that their identifiers have in BiGG, VMH, KEGG or MetaCyc, so a group may be only a fragment of its pathway.

- D-Glycerate 2-phosphate <-> H2O + Phosphoenolpyruvate in the cytosol. Enolase (EC 4.2.1.11), encoded by eno.
- ADP + H+ + Phosphoenolpyruvate -> ATP + Pyruvate in the cytosol. Pyruvate kinase (EC 2.7.1.40), encoded by pyk.
- CoA + NAD+ + Pyruvate -> Acetyl-CoA + CO2 + NADH in the cytosol. Pyruvate dehydrogenase (EC 1.8.1.4, 1.2.1.51, 1.2.4.1, 2.3.1.12), encoded by pdhA and pdhB and pdhC and pdhD.
- D-Glucose 6-phosphate <-> D-Fructose 6-phosphate in the cytosol. Glucose-6-phosphate isomerase (EC 5.3.1.9), encoded by pgi.
- ATP + D-Fructose 6-phosphate -> ADP + D-Fructose 1,6-bisphosphate + H+ in the cytosol. Phosphofructokinase (EC 2.7.1.11), encoded by pfkA.
- D-Fructose 1,6-bisphosphate <-> Dihydroxyacetone phosphate + Glyceraldehyde 3-phosphate in the cytosol. Fructose-bisphosphate aldolase (EC 4.1.2.13), encoded by iolJ or fbaA.
- Dihydroxyacetone phosphate <-> Glyceraldehyde 3-phosphate in the cytosol. Triose-phosphate isomerase (EC 5.3.1.1), encoded by tpiA.
- Glyceraldehyde 3-phosphate + NAD+ + Phosphate -> 3-Phospho-D-glyceroyl phosphate + H+ + NADH in the cytosol. Glyceraldehyde-3-phosphate dehydrogenase (EC 1.2.1.12, 1.2.1.59), encoded by gapA.
- 3-Phospho-D-glycerate + ATP <-> 3-Phospho-D-glyceroyl phosphate + ADP in the cytosol. Phosphoglycerate kinase (EC 2.7.2.3), encoded by pgk.
- D-Glycerate 2-phosphate <-> 3-Phospho-D-glycerate in the cytosol. Phosphoglycerate mutase (EC 5.4.2.1, 5.4.2.11, 5.4.2.12), encoded by pgm.

Genes: iolJ, fbaA, gapA, eno, pgi, pyk, tpiA, pdhA, pdhB, pdhC, pdhD, pfkA, pgk, pgm

Subsystem: Glycolysis / Gluconeogenesis